Path2Models BMID000000141337: Isoquinoline alkaloid biosynthesis
Organism: Chloroherpeton thalassium (strain ATCC 35110 / GB-78)
2 reactions and 2 genes.
The model assigns no subsystems; reactions are grouped by the KEGG pathway of their KEGG reaction, so a group may be only a fragment of its pathway. Arrows are two-way because the pipeline did not curate directions.

reaction | equation | compartment | EC | gene rule | PMID
L-tyrosine:2-oxoglutarate aminotransferase | 2-oxoglutarate + L-tyrosine zwitterion ⇌ 3-(4-hydroxyphenyl)pyruvate + L-glutamate | intracellular | 2.6.1.1, 2.6.1.5, 2.6.1.57, 2.6.1.9 | Ctha_1198 or Ctha_0158 | -
L-Tyrosine:oxygen oxidoreductase (deaminating) | H(+) + H2O + dioxygen + L-tyrosine zwitterion ⇌ H(+) + NH4(+) + 3-(4-hydroxyphenyl)pyruvate + hydrogen peroxide | intracellular | 1.4.3.2 | Ctha_0158 or Ctha_1198 | -

Genes: Ctha_1198, Ctha_0158